Pathway: Alanine, aspartate and glutamate metabolism - Arthrobacter sp. 7749
KEGG pathway artq00250
Organism: Arthrobacter sp. 7749 (Prokaryotes > Bacteria > Actinomycetota > Arthrobacter)
The steps and any description are KEGG's general ones. This genome's genes are matched to them by orthology.
Class: Metabolism > Amino acid metabolism

[GABA (gamma-Aminobutyrate) shunt (module M00027, partly present)]
Step 1: L-Glutamate => 4-Aminobutanoate. Reaction R00261. No gene is listed for this step.
Step 2: 4-Aminobutanoate <=> Succinate semialdehyde. 4-Aminobutanoate + 2-Oxoglutarate <=> Succinate semialdehyde + L-Glutamate (R01648, EC 2.6.1.19). Catalysed by 4-aminobutyrate aminotransferase / (S)-3-amino-2-methylpropionate transaminase / 5-aminovalerate transaminase: gabT (CGQ24_06205), CGQ24_16320.
Step 3: Succinate semialdehyde => Succinate. Succinate semialdehyde + NAD+ + H2O <=> Succinate + NADH + H+ (R00713, EC 1.2.1.16). Catalysed by succinate-semialdehyde dehydrogenase / glutarate-semialdehyde dehydrogenase: CGQ24_04650, CGQ24_10975, CGQ24_15220. Alternatively: Succinate semialdehyde + NADP+ + H2O <=> Succinate + NADPH + H+ (R00714, EC 1.2.1.16, 1.2.1.79). Catalysed by succinate-semialdehyde dehydrogenase / glutarate-semialdehyde dehydrogenase: CGQ24_04650, CGQ24_10975, CGQ24_15220.

[Further reactions]
L-Glutamate <=> Ammonia + 2-Oxoglutarate. L-Glutamate + NAD+ + H2O <=> 2-Oxoglutarate + Ammonia + NADH + H+ (R00243, EC 1.4.1.2). Catalysed by glutamate dehydrogenase: CGQ24_07725.
L-Glutamate <=> Ammonia + 2-Oxoglutarate. L-Glutamate + NADP+ + H2O <=> 2-Oxoglutarate + Ammonia + NADPH + H+ (R00248, EC 1.4.1.13, 1.4.1.4). Catalysed by glutamate dehydrogenase (NADP+): CGQ24_05685; glutamate synthase (NADPH) large chain: CGQ24_08675; glutamate synthase (NADPH) small chain: gltD (CGQ24_08680).
L-Glutamine + 2-Oxoglutarate => L-Glutamate. 2 L-Glutamate + NADP+ <=> L-Glutamine + 2-Oxoglutarate + NADPH + H+ (R00114, EC 1.4.1.13). Catalysed by glutamate synthase (NADPH) large chain: CGQ24_08675; glutamate synthase (NADPH) small chain: gltD.
L-Glutamate => L-Glutamine. ATP + L-Glutamate + Ammonia <=> ADP + Orthophosphate + L-Glutamine (R00253, EC 6.3.1.2). Catalysed by glutamine synthetase: glnA (CGQ24_07895), glnA (CGQ24_07910), CGQ24_16175.
L-Glutamine => Ammonia + L-Glutamate. L-Glutamine + H2O <=> L-Glutamate + Ammonia (R00256, EC 3.5.1.2, 6.3.5.5). Catalysed by glutaminase: glsA (CGQ24_16080); carbamoyl-phosphate synthase large subunit: carB (CGQ24_09785); carbamoyl-phosphate synthase small subunit: CGQ24_09780; phosphoribosylformylglycinamidine synthase subunit PurQ / glutaminase: CGQ24_17830.
L-Glutamine => Carbamoyl phosphate. 2 ATP + L-Glutamine + HCO3- + H2O <=> 2 ADP + Orthophosphate + L-Glutamate + Carbamoyl phosphate (R00575, EC 6.3.5.5). Catalysed by carbamoyl-phosphate synthase large subunit: carB; carbamoyl-phosphate synthase small subunit: CGQ24_09780.
L-Glutamine => D-Glucosamine 6-phosphate. L-Glutamine + D-Fructose 6-phosphate <=> L-Glutamate + D-Glucosamine 6-phosphate (R00768, EC 2.6.1.16). Catalysed by glutamine---fructose-6-phosphate transaminase (isomerizing): glmS (CGQ24_06795).
L-Glutamine => 5-Phosphoribosylamine. 5-Phosphoribosylamine + Diphosphate + L-Glutamate <=> L-Glutamine + 5-Phospho-alpha-D-ribose 1-diphosphate + H2O (R01072, EC 2.4.2.14). Catalysed by amidophosphoribosyltransferase: CGQ24_05470.
(S)-1-Pyrroline-5-carboxylate <=> L-Glutamate. (S)-1-Pyrroline-5-carboxylate + NAD+ + 2 H2O <=> L-Glutamate + NADH + H+ (R00707, EC 1.2.1.88). Catalysed by RHH-type transcriptional regulator, proline utilization regulon repressor / proline dehydrogenase / delta 1-pyrroline-5-carboxylate dehydrogenase: CGQ24_04260.
(S)-1-Pyrroline-5-carboxylate <=> L-Glutamate. (S)-1-Pyrroline-5-carboxylate + NADP+ + 2 H2O <=> L-Glutamate + NADPH + H+ (R00708, EC 1.2.1.88). Catalysed by RHH-type transcriptional regulator, proline utilization regulon repressor / proline dehydrogenase / delta 1-pyrroline-5-carboxylate dehydrogenase: CGQ24_04260.
L-Alanine <=> Pyruvate. L-Alanine + 2-Oxoglutarate <=> Pyruvate + L-Glutamate (R00258, EC 2.6.1.2). Catalysed by alanine-synthesizing transaminase: CGQ24_13195.
L-Alanine => Pyruvate. L-Alanine + Glyoxylate <=> Pyruvate + Glycine (R00369, EC 2.6.1.44). Catalysed by alanine-glyoxylate transaminase / serine-glyoxylate transaminase / serine-pyruvate transaminase: CGQ24_02980.
L-Aspartate <=> Oxaloacetate. L-Aspartate + 2-Oxoglutarate <=> Oxaloacetate + L-Glutamate (R00355, EC 2.6.1.1). Catalysed by aspartate aminotransferase: CGQ24_06500.
L-Aspartate => Oxaloacetate. L-Aspartate + H2O + Oxygen <=> Oxaloacetate + Ammonia + Hydrogen peroxide (R00357, EC 1.4.3.16). Catalysed by L-aspartate oxidase: nadB (CGQ24_12220).
L-Aspartate => Fumarate. L-Aspartate <=> Fumarate + Ammonia (R00490, EC 4.3.1.1). Catalysed by aspartate ammonia-lyase: aspA (CGQ24_01130), aspA (CGQ24_02525).
L-Aspartate => N6-(1,2-Dicarboxyethyl)-AMP. GTP + IMP + L-Aspartate <=> GDP + Orthophosphate + N6-(1,2-Dicarboxyethyl)-AMP (R01135, EC 6.3.4.4). Catalysed by adenylosuccinate synthase: CGQ24_18010.
N6-(1,2-Dicarboxyethyl)-AMP => Fumarate. N6-(1,2-Dicarboxyethyl)-AMP <=> Fumarate + AMP (R01083, EC 4.3.2.2). Catalysed by adenylosuccinate lyase: CGQ24_03275.
L-Aspartate => N-Carbamoyl-L-aspartate. Carbamoyl phosphate + L-Aspartate <=> Orthophosphate + N-Carbamoyl-L-aspartate (R01397, EC 2.1.3.2). Catalysed by aspartate carbamoyltransferase catalytic subunit: CGQ24_09765.
L-Aspartate => N-(L-Arginino)succinate. ATP + L-Citrulline + L-Aspartate <=> AMP + Diphosphate + N-(L-Arginino)succinate (R01954, EC 6.3.4.5). Catalysed by argininosuccinate synthase: CGQ24_08370.
N-(L-Arginino)succinate => Fumarate. N-(L-Arginino)succinate <=> Fumarate + L-Arginine (R01086, EC 4.3.2.1). Catalysed by argininosuccinate lyase: argH (CGQ24_13290).
